flavin biosynthesis III (fungi) in Pseudomonas putida KT2440
Subsystem of RA10 (SystemsBioinformatics/pub-data), a genome-scale metabolic model of Pseudomonas putida KT2440. It holds 6 reactions and 8 genes.

reaction | equation | compartment | EC | gene rule | PMID
DIOHBUTANONEPSYN-RXN: 3,4 dihydroxy-2-butanone-4-phosphate synthase;3,4-dihydroxy-2-butanone-4-phosphate synthase;3,4-dihydroxy-2-butanone 4-phosphate synthase | D-ribulose 5-phosphate => 1-deoxy-L-glycero-tetrulose 4-phosphate + formate + H+ | system | 4.1.99.12 | PP_0516 or PP_0530 or PP_3813 | -
LUMAZINESYN-RXN: 6,7-dimethyl-8-ribityllumazine synthase | 5-amino-6-(D-ribitylamino)uracil + 1-deoxy-L-glycero-tetrulose 4-phosphate => 6,7-dimethyl-8-(1-D-ribityl)lumazine + H+ + phosphate + 2 H2O | system | 2.5.1.78 | PP_0517 | -
RIBOFLAVIN-SYN-RXN: riboflavine synthetase;riboflavin synthase;riboflaving synthase | 2 6,7-dimethyl-8-(1-D-ribityl)lumazine + H+ => 5-amino-6-(D-ribitylamino)uracil + riboflavin | system | 2.5.1.9 | PP_0515 or PP_2916 | -
RIBOFLAVINKIN-RXN: riboflavin kinase | ATP + riboflavin => ADP + FMN + H+ | system | 2.7.1.26 | PP_0602 | -
FADSYN-RXN: FAD synthetase;FMN adenylyltransferase | ATP + FMN + H+ => FAD + diphosphate | system | 2.7.7.2 | PP_0602 | -
GTP-CYCLOHYDRO-II-RXN: GTP cyclohydrolase II | GTP + 3 H2O => 2,5-diamino-6-(5-phospho-D-ribosylamino)pyrimidin-4(3H)-one + formate + diphosphate + 2 H+ | system | 3.5.4.25 | PP_0516 or PP_0522 or PP_3813 | -